lipid IVA biosynthesis in an organism or community that the file does not name
Subsystem of Leptolyngbya_sp.O-77 (paromita98/RECONSTRUCTION-OF-GENOME-SCALE-METABOLIC-MODEL), a genome-scale metabolic model of an organism or community that the file does not name. It holds 4 reactions and 4 genes.

- UDP-N-acetylglucosamine + HMA => UDP-3-O-(beta-hydroxymyristoyl)-N-acetylglucosamine + ACP in the cytosol. (R)-3-Hydroxytetradecanoly-[acyl-carrier-protein]:UDP-N-acetyl-glucosamine 3-O-(3-hydroxytetradecanoyl)transferase (EC 2.3.1.129), encoded by NZ_AP017367_1_259306_258533.
- H2O + UDP-3-O-(beta-hydroxymyristoyl)-N-acetylglucosamine <=> Acetate + UDP-3-O-(beta-hydroxymyristoyl)-D-glucosamine in the cytosol. UDP-3-O-[(3R)-3-hydroxymyristoyl]-N-acetylglucosamine amidohydrolase (EC 3.5.1.108), encoded by NZ_AP017367_1_260820_260005.
- UDP-3-O-(beta-hydroxymyristoyl)-D-glucosamine + HMA => H+ + UDP-2,3-bis(3-hydroxytetradecanoyl)glucosamine + ACP in the cytosol. (3R)-3-hydroxymyristoyl-[acyl-carrier protein]:UDP-3-O-[(3R)-3-hydroxymyristoyl]-alpha-D-glucosamine N-acetyltransferase (EC 2.3.1.191), encoded by NZ_AP017367_1_4964681_4963635.
- UDP-2,3-bis(3-hydroxytetradecanoyl)glucosamine + Lipid X <=> UDP + Lipid A disaccharide in the cytosol. UDP-2,3-bis(3-hydroxytetradecanoyl)glucosamine:2,3-bis-(3-hydroxytetradecanoyl)-alpha-D-glucosaminyl-1-phosphate 2,3-bis(3-hydroxytetradecanoyl)-glucosaminyltransferase (EC 2.4.1.182), encoded by NZ_AP017367_1_258446_257304.

Genes: NZ_AP017367_1_260820_260005, NZ_AP017367_1_258446_257304, NZ_AP017367_1_4964681_4963635, NZ_AP017367_1_259306_258533